Cardiolipin Biosynthesis CL(18:2(9Z,12Z)/20:5(5Z,8Z,11Z,14Z,17Z)/18:1(9Z)/18:2(9Z,12Z)) (SMP0218360)

Organism: Homo sapiens
Category: Metabolic

Description
Cardiolipin (CL) is an important component of the inner mitochondrial membrane where it constitutes about 20% of the total lipid composition. It is essential for the optimal function of numerous enzymes that are involved in mitochondrial energy metabolism (Wikipedia). Cardiolipin biosynthesis occurs mainly in the mitochondria, but there also exists an alternative synthesis route for CDP-diacylglycerol that takes place in the endoplasmic reticulum. This second route may supplement this pathway. All membrane-localized enzymes are coloured dark green in the image. First, dihydroxyacetone phosphate (or glycerone phosphate) from glycolysis is used by the cytosolic enzyme glycerol-3-phosphate dehydrogenase [NAD(+)] to synthesize sn-glycerol 3-phosphate. Second, the mitochondrial outer membrane enzyme glycerol-3-phosphate acyltransferase esterifies an acyl-group to the sn-1 position of sn-glycerol 3-phosphate to form 1-acyl-sn-glycerol 3-phosphate (lysophosphatidic acid or LPA). Third, the enzyme 1-acyl-sn-glycerol-3-phosphate acyltransferase converts LPA into phosphatidic acid (PA or 1,2-diacyl-sn-glycerol 3-phosphate) by esterifying an acyl-group to the sn-2 position of the glycerol backbone. PA is then transferred to the inner mitochondrial membrane to continue cardiolipin synthesis. Fourth, magnesium-dependent phosphatidate cytidylyltransferase catalyzes the conversion of PA into CDP-diacylglycerol. Fifth, CDP-diacylglycerol--glycerol-3-phosphate 3-phosphatidyltransferase synthesizes phosphatidylglycerophosphate (PGP). Sixth, phosphatidylglycerophosphatase and protein-tyrosine phosphatase dephosphorylates PGP to form phosphatidylglycerol (PG). Last, cardiolipin synthase catalyzes the synthesis of cardiolipin by transferring a phosphatidyl group from a second CDP-diacylglycerol to PG. It requires a divalent metal cation cofactor.

References
PMID 16678169, PMID 21173190, PMID 22409430, PMID 18238778, PMID 16460752, PMID 24549054, PMID 7772607, PMID 14702039, PMID 17974005